GCA_040096145.1 (dienerlab/2026_strain_course): 4-hydroxyacetophenone degradation
Organism: an organism or community that the file does not name
4 reactions and 10 genes.

- H2O + NAD + 4-Hydroxymuconic semialdehyde → 2 H+ + NADH + Maleylacetate in the cytosol. 4-Hydroxymuconic-semialdehyde:NAD+ oxidoreductase (EC 1.2.1.61), encoded by JBBMFH010000007_1_132 or JBBMFH010000012_1_32 or JBBMFH010000016_1_84 or JBBMFH010000017_1_39 or JBBMFH010000024_1_24 or JBBMFH010000029_1_24 or JBBMFH010000029_1_8 or JBBMFH010000035_1_39 or JBBMFH010000042_1_10.
- H+ + NADH + Maleylacetate → NAD + 3-Oxoadipate in the cytosol. 3-oxoadipate:NAD+ oxidoreductase (EC 1.3.1.32), encoded by JBBMFH010000007_1_132 or JBBMFH010000012_1_32 or JBBMFH010000012_1_91 or JBBMFH010000016_1_84 or JBBMFH010000017_1_39 or JBBMFH010000024_1_24 or JBBMFH010000029_1_24 or JBBMFH010000029_1_8 or JBBMFH010000035_1_39 or JBBMFH010000042_1_10.
- H+ + NADPH + Maleylacetate → NADP + 3-Oxoadipate in the cytosol. 3-oxoadipate:NADP+ oxidoreductase (EC 1.3.1.32), encoded by JBBMFH010000007_1_132 or JBBMFH010000012_1_32 or JBBMFH010000012_1_91 or JBBMFH010000016_1_84 or JBBMFH010000017_1_39 or JBBMFH010000024_1_24 or JBBMFH010000029_1_24 or JBBMFH010000029_1_8 or JBBMFH010000035_1_39 or JBBMFH010000042_1_10.
- H+ + NADH + 5-Methylmaleylacetate → NAD + 2-Methyl-3-oxoadipate in the cytosol. maleylacetate reductase (EC 1.3.1.32), encoded by JBBMFH010000007_1_132 or JBBMFH010000012_1_32 or JBBMFH010000012_1_91 or JBBMFH010000016_1_84 or JBBMFH010000017_1_39 or JBBMFH010000024_1_24 or JBBMFH010000029_1_24 or JBBMFH010000029_1_8 or JBBMFH010000035_1_39 or JBBMFH010000042_1_10.